Fructose and mannose metabolism in Streptococcus pneumoniae GA47210
Subsystem of AGORA2 Streptococcus pneumoniae GA47210, a genome-scale metabolic model of Streptococcus pneumoniae GA47210, version 2.01. It holds 7 reactions and 7 genes.

reaction | equation | compartment | EC | gene rule | PMID
D-Fructose 1-Phosphate D-Glyceraldehyde-3-Phosphate-Lyase | D-Fructose 1-phosphate <=> Dihydroxyacetone phosphate + D-Glyceraldehyde | cytosol | 4.1.2.13 | CN24_RS05920 | -
L-fuculose 1-phosphate aldolase | L-Fuculose 1-phosphate <=> Dihydroxyacetone phosphate + (S)-lactaldehyde | cytosol | 4.1.2.17 | CN24_RS13605 | -
L-fucose isomerase | L-fucose <=> L-fuculose | cytosol | 5.3.1.25 | CN24_RS13565 | -
L-fuculokinase | ATP + L-fuculose => ADP + L-Fuculose 1-phosphate + H+ | cytosol | 2.7.1.51 | CN24_RS13610 | -
Hexokinase (D-Fructose:ATP) | ATP + D-Fructose => ADP + D-Fructose 6-phosphate + H+ | cytosol | 2.7.1.1, 2.7.1.4 | CN24_RS11205 | -
Mannose-6-Phosphate Isomerase | D-Mannose 6-phosphate <=> D-Fructose 6-phosphate | cytosol | 5.3.1.8 | CN24_RS06540 | -
Alpha-galactosidase (EC 3.2.1.22) | H2O + mannotriose (beta-1,4) <=> D-Galactose + Melibiose | cytosol | 3.2.1.22 | CN24_RS11965 | -

Genes: CN24_RS05920, CN24_RS13565, CN24_RS13610, CN24_RS13605, CN24_RS11205, CN24_RS06540, CN24_RS11965